One subsystem of Model Exported from COBRA Toolbox (h-escoffier/MetabolicMediaLibrary), a genome-scale metabolic model of Homo sapiens: 284 reactions and 97 genes (part 2 of 2).

- CoA + Coenzyme A-20-Cooh-18-Oxo-Lte4 <=> Acetyl Coenzyme A + Coenzyme A-Omega-Cooh-Dinor-Lte4 in the peroxisome. Acetyl Coenzyme A C-Acyltransferase (EC 2.3.1.16), encoded by ACAA1. PMID 12054595.
- H2O + Coenzyme A-Omega-Cooh-Dinor-Lte4 <=> H+ + CoA + 18-Carboxy-Dinor-Lte4 in the peroxisome. Palmitoyl Coenzyme A Hydrolase (EC 3.1.2.2), encoded by ACOT8 or ACOT4 or BAAT. PMID 11673457. IT - fixed proton
- Oxygen + Coenzyme A-Omega-Cooh-Dinor-Lte4 => Hydrogen Peroxide + Coenzyme A-18-Cooh-16E-Dinor-Lte5 in the peroxisome. Acyl Coenzyme A Oxidase (EC 1.3.3.6), encoded by ACOX3 or ACAA1 or ACOX2 or ACOX1. PMID 12054595.
- H+ + NADPH + Coenzyme A-18-Cooh-16E-Dinor-Lte5 <=> NADP+ + Coenzyme A-18-Cooh-15E-Dinor-Lte4 in the peroxisome. 2,4-Dienoyl Coenzyme A Reductase (NADPH) (EC 1.3.1.34), encoded by DECR2. PMID 12054595.
- Coenzyme A-18-Cooh-15E-Dinor-Lte4 <=> 16E-18-Oxo-18 Coenzyme A-Dinor-Lte4 in the peroxisome. Dodecenoyl Coenzyme A Isomerase (EC 5.3.3.8), encoded by ECI2 or EHHADH. PMID 12054595.
- H2O + 16E-18-Oxo-18 Coenzyme A-Dinor-Lte4 <=> 16(S)-Hydroxy-18-Oxo-18 Coenzyme A-Lte4 in the peroxisome. Enoyl Coenzyme A Hydratase (EC 4.2.1.17), encoded by EHHADH. PMID 12054595.
- H+ + NADH + 16,18-Oxo-18 Coenzyme A-Dinor-Lte4 <=> NAD+ + 16(S)-Hydroxy-18-Oxo-18 Coenzyme A-Lte4 in the peroxisome. 3-Hydroxyacyl Coenzyme A Dehydrogenase (EC 1.1.1.35), encoded by HSD17B4 or EHHADH. PMID 12054595.
- NAD+ + W-Hydroxyl Leukotriene B4 <=> H+ + NADH + 20-Oxo-Leukotriene B4 in the mitochondrion. Alcohol Dehydrogenase (EC 1.1.1.1), encoded by ADHFE1. PMID 11368003, 9799565, 9862787.
- H2O + NAD+ + 20-Oxo-Leukotriene B4 <=> 2 H+ + NADH + W-Carboxy Leukotriene B4 in the mitochondrion. Aldehyde Dehydrogenase (NAD+) (EC 1.2.1.3), encoded by ALDH2 or ALDH1B1 or ALDH7A1. PMID 11368003, 9799565, 9862787.
- CoA + ATP + W-Carboxy Leukotriene B4 <=> AMP + Diphosphate + 20 Coenzyme A-20-Oxo-Leukotriene B4 in the mitochondrion. Long-Chain-Fatty-Acid- Coenzyme A Ligase (EC 6.2.1.3), encoded by ACSL4 or ACSL3 or ACSL1 or ACSL5 or ACSL6. PMID 9784915. IT - fixed proton
- Oxygen + 20 Coenzyme A-20-Oxo-Leukotriene B4 => Hydrogen Peroxide + 18E-20-Oxo-20 Coenzyme A-Ltb4 in the mitochondrion. Acyl Coenzyme A Oxidase (EC 1.3.3.6), encoded by ACOX1. PMID 12054595.
- H2O + 18E-20-Oxo-20 Coenzyme A-Ltb4 <=> 20 Coenzyme A-20-Oxo-18R-Hydroxyleucotriene B4 in the mitochondrion. Enoyl Coenzyme A Hydratase (EC 4.2.1.17), encoded by ECHS1 or HADHA or EHHADH or HADHB. PMID 12054595.
- NAD+ + 20 Coenzyme A-20-Oxo-18R-Hydroxyleucotriene B4 <=> H+ + NADH + 18,20-Dioxo-20 Coenzyme A-Leukotriene B4 in the mitochondrion. 3-Hydroxyacyl Coenzyme A Dehydrogenase (EC 1.1.1.35), encoded by HSD17B4 or EHHADH or HADH or HSD17B10. PMID 12054595.
- H+ + NADPH + W-Carboxy Leukotriene B4 <=> NADP+ + 20-COOH-10,11-Dihydro-Leukotriene B4 in the mitochondrion. Carbonyl Reductase (NADPH) (EC 1.1.1.184), encoded by DHRS4. PMID 8847485, 9862787.
- H2O + NAD+ + 20-Oxo-Leukotriene B4 <=> 2 H+ + NADH + W-Carboxy Leukotriene B4 in the cytoplasm. Aldehyde Dehydrogenase (NAD+) (EC 1.2.1.3), encoded by ALDH9A1 or ALDH3A1. PMID 11368003, 9799565, 9862787.
- ATP + CoA + W-Carboxy Leukotriene B4 <=> AMP + Diphosphate + 20 Coenzyme A-20-Oxo-Leukotriene B4 in the cytoplasm. Long-Chain-Fatty-Acid- Coenzyme A Ligase (EC 6.2.1.3), encoded by ACSL6. PMID 9784915.
- Oxygen + H+ + NADPH + W-Hydroxyl Leukotriene B4 => H2O + NADP+ + 20-Dihydroxyleukotriene B4 in the cytoplasm. Leukotriene-B4 20-Monooxygenase (EC 1.14.13.30), no gene assigned. PMID 11368003, 9799565, 9862787.
- Oxygen + H+ + NADPH + 20-Dihydroxyleukotriene B4 => H2O + NADP+ + 20-Trihydroxy-Leukotriene-B4 in the cytoplasm. Leukotriene-B4 20-Monooxygenase (EC 1.14.13.30), no gene assigned. PMID 11368003, 9799565, 9862787.
- NADP+ + 6-Trans-Leukotriene B4 (5S,12R-Dihydroxy-6E,8E,10E,14Z-Eicosatetraenoic Acid) <=> H+ + NADPH + 5-Oxo-6-Trans-Leukotriene B4 in the cytoplasm. Carbonyl Reductase (NADPH) (EC 1.1.1.184), encoded by CBR3 or CBR1. PMID 9694844.
- NADP+ + 6E-12-Epi-Leukotriene B4 (5S,12S-Dihydroxy-6E,8E,10E,14Z-Eicosatetraenoic Acid) <=> H+ + NADPH + 5-Oxo-6E-12-Epi-Leukotriene B4 in the mitochondrion. Carbonyl Reductase (NADPH) (EC 1.1.1.184), encoded by DHRS4. PMID 9694844.
- H+ + NADPH + 5-Oxo-6E-12-Epi-Leukotriene B4 <=> NADP+ + 6,7-Dihydro-5-Oxo-12-Epi-Leukotriene B in the mitochondrion. Unspecific Monooxygenase (EC 1.14.14.1), no gene assigned. PMID 9694844.
- CoA + ATP + 6,7-Dihydro-5-Oxo-12-Epi-Leukotriene B <=> AMP + Diphosphate + 5-Oxo-12(R)-Hydroxy-Eicosa-8E,10E,14Z-Trienoyl Coenzyme A in the mitochondrion. Long-Chain-Fatty-Acid- Coenzyme A Ligase (EC 6.2.1.3), encoded by ACSL4 or ACSL3 or ACSL1 or ACSL5 or ACSL6. PMID 9784915. IT - fixed proton
- Oxygen + 5-Oxo-12(R)-Hydroxy-Eicosa-8E,10E,14Z-Trienoyl Coenzyme A => Hydrogen Peroxide + 5-Oxo-12(R)-Hydroxy-Eicosa-2E,8E,10E,14Z-Tetraenoyl Coenzyme A in the mitochondrion. Acyl Coenzyme A Oxidase (EC 1.3.3.6), encoded by ACOX1. PMID 7649996.
- H2O + 5-Oxo-12(R)-Hydroxy-Eicosa-2E,8E,10E,14Z-Tetraenoyl Coenzyme A <=> 3(S),12(R)-Dihydroxy-5-Oxo-Eicosa-8E,10E,14Z-Trienoyl Coenzyme A in the mitochondrion. Enoyl Coenzyme A Hydratase (EC 4.2.1.17), encoded by ECHS1 or HADHA or EHHADH or HADHB. PMID 7649996.
- NAD+ + 3(S),12(R)-Dihydroxy-5-Oxo-Eicosa-8E,10E,14Z-Trienoyl Coenzyme A <=> H+ + NADH + 3,5-Dioxo-12(R)-Hydroxy-Eicosa-8E,10E,14Z-Trienoyl Coenzyme A in the mitochondrion. 3-Hydroxyacyl Coenzyme A Dehydrogenase (EC 1.1.1.35), encoded by HSD17B4 or EHHADH or HADH or HSD17B10. PMID 7649996.
- CoA + ATP + 6,7-Dihydro-5-Oxo-12-Epi-Leukotriene B <=> AMP + Diphosphate + 5-Oxo-12(S)-Hydroxy-Eicosa-8E,10E,14Z-Trienoyl Coenzyme A in the mitochondrion. Long-Chain-Fatty-Acid- Coenzyme A Ligase (EC 6.2.1.3), encoded by ACSL4 or ACSL3 or ACSL1 or ACSL5 or ACSL6. PMID 9784915. IT - fixed proton
- Oxygen + 5-Oxo-12(S)-Hydroxy-Eicosa-8E,10E,14Z-Trienoyl Coenzyme A => Hydrogen Peroxide + 5-Oxo-12(S)-Hydroxy-Eicosa-2E,8E,10E,14Z-Tetraenoyl Coenzyme A in the mitochondrion. Acyl Coenzyme A Oxidase (EC 1.3.3.6), encoded by ACOX1. PMID 7649996.
- H2O + 5-Oxo-12(S)-Hydroxy-Eicosa-2E,8E,10E,14Z-Tetraenoyl Coenzyme A <=> 3(S),12(S)-Dihydroxy-5-Oxo-Eicosa-8E,10E,14Z-Trienoyl Coenzyme A in the mitochondrion. Enoyl Coenzyme A Hydratase (EC 4.2.1.17), encoded by ECHS1 or HADHA or EHHADH or HADHB. PMID 7649996.
- NAD+ + 3(S),12(S)-Dihydroxy-5-Oxo-Eicosa-8E,10E,14Z-Trienoyl Coenzyme A <=> H+ + NADH + 3,5-Dioxo-12(S)-Hydroxy-Eicosa-8E,10E,14Z-Trienoyl Coenzyme A in the mitochondrion. 3-Hydroxyacyl Coenzyme A Dehydrogenase (EC 1.1.1.35), encoded by HSD17B4 or EHHADH or HADH or HSD17B10. PMID 7649996.
- NADP+ + 6E-12-Epi-Leukotriene B4 (5S,12S-Dihydroxy-6E,8E,10E,14Z-Eicosatetraenoic Acid) <=> H+ + NADPH + 5-Oxo-6E-12-Epi-Leukotriene B4 in the peroxisome. Carbonyl Reductase (NADPH) (EC 1.1.1.184), encoded by DHRS4. PMID 9694844.
- H+ + NADPH + 5-Oxo-6E-12-Epi-Leukotriene B4 <=> NADP+ + 6,7-Dihydro-5-Oxo-12-Epi-Leukotriene B in the peroxisome. Unspecific Monooxygenase (EC 1.14.14.1), no gene assigned. PMID 9694844.
- CoA + ATP + 6,7-Dihydro-5-Oxo-12-Epi-Leukotriene B <=> AMP + Diphosphate + 5-Oxo-12(R)-Hydroxy-Eicosa-8E,10E,14Z-Trienoyl Coenzyme A in the peroxisome. Long-Chain-Fatty-Acid- Coenzyme A Ligase (EC 6.2.1.3), encoded by SLC27A2 or ACSL4 or ACSL3 or ACSL1 or ACSL5 or ACSL6. PMID 9784915. IT - fixed proton
- Oxygen + 5-Oxo-12(R)-Hydroxy-Eicosa-8E,10E,14Z-Trienoyl Coenzyme A => Hydrogen Peroxide + 5-Oxo-12(R)-Hydroxy-Eicosa-2E,8E,10E,14Z-Tetraenoyl Coenzyme A in the peroxisome. Acyl Coenzyme A Oxidase (EC 1.3.3.6), encoded by ACOX3 or ACAA1 or ACOX2 or ACOX1. PMID 7649996.
- H2O + 5-Oxo-12(R)-Hydroxy-Eicosa-2E,8E,10E,14Z-Tetraenoyl Coenzyme A <=> 3(S),12(R)-Dihydroxy-5-Oxo-Eicosa-8E,10E,14Z-Trienoyl Coenzyme A in the peroxisome. Enoyl Coenzyme A Hydratase (EC 4.2.1.17), encoded by EHHADH. PMID 7649996.
- NAD+ + 3(S),12(R)-Dihydroxy-5-Oxo-Eicosa-8E,10E,14Z-Trienoyl Coenzyme A <=> H+ + NADH + 3,5-Dioxo-12(R)-Hydroxy-Eicosa-8E,10E,14Z-Trienoyl Coenzyme A in the peroxisome. 3-Hydroxyacyl Coenzyme A Dehydrogenase (EC 1.1.1.35), encoded by HSD17B4 or EHHADH. PMID 7649996.
- CoA + ATP + 6,7-Dihydro-5-Oxo-12-Epi-Leukotriene B <=> AMP + Diphosphate + 5-Oxo-12(S)-Hydroxy-Eicosa-8E,10E,14Z-Trienoyl Coenzyme A in the peroxisome. Long-Chain-Fatty-Acid- Coenzyme A Ligase (EC 6.2.1.3), encoded by SLC27A2 or ACSL4 or ACSL3 or ACSL1 or ACSL5 or ACSL6. PMID 9784915. IT - fixed proton
- Oxygen + 5-Oxo-12(S)-Hydroxy-Eicosa-8E,10E,14Z-Trienoyl Coenzyme A => Hydrogen Peroxide + 5-Oxo-12(S)-Hydroxy-Eicosa-2E,8E,10E,14Z-Tetraenoyl Coenzyme A in the peroxisome. Acyl Coenzyme A Oxidase (EC 1.3.3.6), encoded by ACOX3 or ACAA1 or ACOX2 or ACOX1. PMID 7649996.
- H2O + 5-Oxo-12(S)-Hydroxy-Eicosa-2E,8E,10E,14Z-Tetraenoyl Coenzyme A <=> 3(S),12(S)-Dihydroxy-5-Oxo-Eicosa-8E,10E,14Z-Trienoyl Coenzyme A in the peroxisome. Enoyl Coenzyme A Hydratase (EC 4.2.1.17), encoded by EHHADH. PMID 7649996.
- NAD+ + 3(S),12(S)-Dihydroxy-5-Oxo-Eicosa-8E,10E,14Z-Trienoyl Coenzyme A <=> H+ + NADH + 3,5-Dioxo-12(S)-Hydroxy-Eicosa-8E,10E,14Z-Trienoyl Coenzyme A in the peroxisome. 3-Hydroxyacyl Coenzyme A Dehydrogenase (EC 1.1.1.35), encoded by HSD17B4 or EHHADH. PMID 7649996.
- H+ + NADPH + 5-Oxo-6E-12-Epi-Leukotriene B4 <=> NADP+ + 6,7-Dihydro-5-Oxo-12-Epi-Leukotriene B in the cytoplasm. Unspecific Monooxygenase (EC 1.14.14.1), no gene assigned. PMID 9694844.
- ATP + CoA + 6,7-Dihydro-5-Oxo-12-Epi-Leukotriene B <=> AMP + Diphosphate + 5-Oxo-12(S)-Hydroxy-Eicosa-8E,10E,14Z-Trienoyl Coenzyme A in the cytoplasm. Long-Chain-Fatty-Acid- Coenzyme A Ligase (EC 6.2.1.3), encoded by ACSL6. PMID 9784915. IT - fixed proton
- H+ + NADPH + 5-Oxo-6E-12-Epi-Leukotriene B4 <=> NADP+ + 6,7-Dihydro-5-Oxo-12-Epi-Leukotriene B in the endoplasmic_reticulum. Unspecific Monooxygenase (EC 1.14.14.1), encoded by CYP1A1 or CYP1A2 or CYP2E1 or CYP3A4 or CYP2C8 or CYP2D6 or CYP2A6 or CYP19A1 or CYP2C9 or CYP4B1 or CYP2B6 or CYP3A5 or CYP2A7 or CYP3A7 or CYP2F1 or CYP2C18 or CYP2J2 or CYP4F8 or CYP1B1 or CYP2A13 or CYP4Z1 or CYP4X1 or CYP2S1 or CYP3A43 or CYP4F11 or CYP4F12. PMID 9694844.
- ATP + CoA + 6,7-Dihydro-5-Oxo-12-Epi-Leukotriene B <=> AMP + Diphosphate + 5-Oxo-12(R)-Hydroxy-Eicosa-8E,10E,14Z-Trienoyl Coenzyme A in the endoplasmic_reticulum. Long-Chain-Fatty-Acid- Coenzyme A Ligase (EC 6.2.1.3), encoded by SLC27A2 or ACSL4 or ACSL3 or ACSL1 or ACSL5 or ACSL6. PMID 9784915. IT - fixed proton
- ATP + CoA + 6,7-Dihydro-5-Oxo-12-Epi-Leukotriene B <=> AMP + Diphosphate + 5-Oxo-12(S)-Hydroxy-Eicosa-8E,10E,14Z-Trienoyl Coenzyme A in the endoplasmic_reticulum. Long-Chain-Fatty-Acid- Coenzyme A Ligase (EC 6.2.1.3), encoded by SLC27A2 or ACSL4 or ACSL3 or ACSL1 or ACSL5 or ACSL6. PMID 9784915. IT - fixed proton
- NADP+ + 6,7-Dihydro-Leukotriene B4 <=> H+ + NADPH + 6,7-Dihydro-5-Oxo-Leukotriene B4 in the cytoplasm. Unspecific Monooxygenase (EC 1.14.14.1), no gene assigned. PMID 9694844.
- ATP + CoA + 6,7-Dihydro-5-Oxo-Leukotriene B4 <=> AMP + Diphosphate + 5-Oxo-12(R)-Hydroxy-Eicosa-8E,10E,14Z-Trienoyl Coenzyme A in the cytoplasm. Long-Chain-Fatty-Acid- Coenzyme A Ligase (EC 6.2.1.3), encoded by ACSL6. PMID 9784915.
- NADP+ + 6,7-Dihydro-Leukotriene B4 <=> H+ + NADPH + 6,7-Dihydro-5-Oxo-Leukotriene B4 in the endoplasmic_reticulum. Unspecific Monooxygenase (EC 1.14.14.1), encoded by CYP1A1 or CYP1A2 or CYP2E1 or CYP3A4 or CYP2C8 or CYP2D6 or CYP2A6 or CYP19A1 or CYP2C9 or CYP4B1 or CYP2B6 or CYP3A5 or CYP2A7 or CYP3A7 or CYP2F1 or CYP2C18 or CYP2J2 or CYP4F8 or CYP1B1 or CYP2A13 or CYP4Z1 or CYP4X1 or CYP2S1 or CYP3A43 or CYP4F11 or CYP4F12. PMID 9694844.
- NAD+ + 3(S),12(R)-Dihydroxy-5-Oxo-Eicosa-8E,10E,14Z-Trienoyl Coenzyme A <=> H+ + NADH + 3,5-Dioxo-12(R)-Hydroxy-Eicosa-8E,10E,14Z-Trienoyl Coenzyme A in the cytoplasm. 3-Hydroxyacyl Coenzyme A Dehydrogenase (EC 1.1.1.35), encoded by HSD17B10. PMID 7649996.
- H2O + 3-Oxo-10(R)-Hydroxy-Octadeca-6E,8E,12Z-Trienoyl Coenzyme A <=> H+ + CoA + 3-Oxo-10(R)-Hydroxy-Octadeca-6E,8E,12Z-Trienoate in the cytoplasm. Palmitoyl Coenzyme A Hydrolase (EC 3.1.2.2), encoded by ACOT6 or ACOT1 or BAAT. PMID 11673457.
- NAD+ + 3(S),12(S)-Dihydroxy-5-Oxo-Eicosa-8E,10E,14Z-Trienoyl Coenzyme A <=> H+ + NADH + 3,5-Dioxo-12(S)-Hydroxy-Eicosa-8E,10E,14Z-Trienoyl Coenzyme A in the cytoplasm. 3-Hydroxyacyl Coenzyme A Dehydrogenase (EC 1.1.1.35), encoded by HSD17B10. PMID 7649996.
- H2O + 3-Oxo-10(S)-Hydroxy-Octadeca-6E,8E,12Z-Trienoyl Coenzyme A <=> H+ + CoA + 3-Oxo-10(S)-Hydroxy-Octadeca-6E,8E,12Z-Trienoate in the cytoplasm. Palmitoyl Coenzyme A Hydrolase (EC 3.1.2.2), encoded by ACOT6 or ACOT1 or BAAT. PMID 11673457. IT - fixed proton
- Prostaglandin J2 <=> Delta12-Prostaglandin J2 in the mitochondrion. RE3421 (EC 1.5.1.29), no gene assigned. PMID 11786541, 8521498.
- Reduced Glutathione + Delta12-Prostaglandin J2 <=> S-(9-Deoxy-Delta9,12-Prostaglandin D2)-Glutathione in the mitochondrion. Glutathione Transferase (EC 2.5.1.18), encoded by GSTZ1 or MGST1 or GSTK1. PMID 9755286.
- Oxygen + H+ + NADPH + 10,11-Dihydro-12-Epi-Leukotriene B4 => H2O + NADP+ + 20-Oh-10,11-Dihydro-Leukotriene B4 in the endoplasmic_reticulum. Leukotriene-B4 20-Monooxygenase (EC 1.14.13.30), encoded by CYP4F2 or CYP4F3 or CYP4F22. PMID 8244977, 9862787.
- Oxygen + H+ + NADPH + 20-Oh-10,11-Dihydro-Leukotriene B4 => H2O + NADP+ + 10,11-Dihydro-20-Dihydroxy-Leukotriene B4 in the endoplasmic_reticulum. Leukotriene-B4 20-Monooxygenase (EC 1.14.13.30), encoded by CYP4F2 or CYP4F3 or CYP4F22. PMID 8244977, 9862787.
- Oxygen + H+ + NADPH + 10,11-Dihydro-20-Dihydroxy-Leukotriene B4 => H2O + NADP+ + 10,11-Dihydro-20-Trihydroxy-Leukotriene B4 in the endoplasmic_reticulum. Leukotriene-B4 20-Monooxygenase (EC 1.14.13.30), encoded by CYP4F2 or CYP4F3 or CYP4F22. PMID 8244977, 9862787.
- H2O + 3(S),10(R)-Oh-Octadeca-6-Trans-4,12-Cis-Trienoyl Coenzyme A <=> H+ + CoA + 3(S),10(R)-Oh-Octadeca-6-Trans-4,12-Cis-Trienoate in the cytoplasm. Palmitoyl Coenzyme A Hydrolase (EC 3.1.2.2), encoded by ACOT6 or ACOT1 or BAAT. PMID 11673457.
- ATP + CoA + 10,11-Dihydro-12-Epi-Leukotriene B4 <=> AMP + Diphosphate + 10,11-Dihydro-Ltb4 Coenzyme A in the endoplasmic_reticulum. Long-Chain-Fatty-Acid- Coenzyme A Ligase (EC 6.2.1.3), encoded by SLC27A2 or ACSL4 or ACSL3 or ACSL1 or ACSL5 or ACSL6. PMID 9784915. IT - fixed proton
- NAD+ + 3(S),5(S),12(R)-Trihydroxy-Eicosa-8-Trans-6,14-Cis-Trienoyl Coenzyme A <=> H+ + NADH + 3-Oxo-5(S),12(R)-Dihydroxy-Eicosa-8-Trans-6,14-Cis-Trienoyl Coenzyme A in the cytoplasm. 3-Hydroxyacyl Coenzyme A Dehydrogenase (EC 1.1.1.35), encoded by HSD17B10. PMID 11368003, 9862787.
- Oxygen + Timnodonic Acid C20:5, N-3 => 5-Hydroperoxy-Epa in the cytoplasm. Arachidonate 5-Lipoxygenase (EC 1.13.11.34), no gene assigned. PMID 10617998.
- 5-Hydroperoxy-Epa <=> H2O + Leukotriene A5 in the cytoplasm. RE3486 (EC 1.14.13.30), no gene assigned. PMID 8847485.
- H2O + Leukotriene A5 <=> Leukotriene B5 in the cytoplasm. Leukotriene-A4 Hydrolase (EC 3.3.2.6), no gene assigned. PMID 6096400, 6330066.
- Oxygen + H+ + NADPH + Leukotriene B5 => H2O + NADP+ + 20-Hydroxy-Leukotriene B5 in the cytoplasm. Leukotriene-B4 20-Monooxygenase (EC 1.14.13.30), no gene assigned. PMID 8847485.
- H2O + Leukotriene A5 <=> 5,12-Dihydroxy-6E-Ltb5 in the cytoplasm. RE3492 (EC 1.3.3.6), no gene assigned. PMID 8847485.
- Reduced Glutathione + Leukotriene A5 <=> Leukotriene C5 in the cytoplasm. Leukotriene-C4 Synthase (EC 4.4.1.20), no gene assigned. PMID 6096400, 6330066.
- H2O + Leukotriene C5 <=> L-Glutamate + Leukotriene D5 in the cytoplasm. Gamma-Glutamyltransferase (EC 2.3.2.2), no gene assigned. PMID 6096400, 6330066.
- 2 H+ + 5-Hydroperoxy-Epa <=> H2O + (+-)-5-Hydroxy-6E,8Z,11Z,14Z,17Z-Eicosapentaenoic Acid in the cytoplasm. RE3493 (EC 1.3.3.6), no gene assigned. PMID 6330066.
- NADP+ + (+-)-5-Hydroxy-6E,8Z,11Z,14Z,17Z-Eicosapentaenoic Acid <=> H+ + NADPH + 5-Oxo-EPE in the cytoplasm. Carbonyl Reductase (NADPH) (EC 1.1.1.184), encoded by CBR3 or CBR1. PMID 8847485.
- Oxygen + Timnodonic Acid C20:5, N-3 => 5-Hydroperoxy-Epa in the nucleus. Arachidonate 5-Lipoxygenase (EC 1.13.11.34), encoded by ALOX5. PMID 10617998.
- Oxygen + Timnodonic Acid C20:5, N-3 => 15(S)-Hydroperoxy-Epe in the cytoplasm. Prostaglandin-Endoperoxide Synthase (EC 1.14.99.1), no gene assigned. PMID 11034610.
- Oxygen + Timnodonic Acid C20:5, N-3 => 15(S)-Hydroperoxy-Epe in the nucleus. Prostaglandin-Endoperoxide Synthase (EC 1.14.99.1), encoded by PTGS1 or PTGS2. PMID 11034610.
- Oxygen + Timnodonic Acid C20:5, N-3 => 15(S)-Hydroperoxy-Epe in the endoplasmic_reticulum. Prostaglandin-Endoperoxide Synthase (EC 1.14.99.1), encoded by PTGS1 or PTGS2. PMID 11034610.
- Oxygen + Timnodonic Acid C20:5, N-3 => 15(S)-Hydroperoxy-Epe in the peroxisome. Prostaglandin-Endoperoxide Synthase (EC 1.14.99.1), encoded by ACOX2. PMID 11034610.
- Prostaglandin H3 <=> Prostaglandin-E3 in the cytoplasm. Prostaglandin-E Synthase (EC 5.3.99.3), no gene assigned. PMID 12234478.
- Prostaglandin H3 <=> Prostaglandin-E3 in the nucleus. Prostaglandin-E Synthase (EC 5.3.99.3), encoded by PTGES3. PMID 12234478.
- Oxygen + 15R-Hydroxy-5Z,8Z,11Z,13E,17Z-Eicosapentaenoic Acid => H2O + 5(S),6(S)-Epoxy-15(R)-HEPE in the nucleus. Arachidonate 5-Lipoxygenase (EC 1.13.11.34), encoded by ALOX5. PMID 11034610.
- Oxygen + 15R-Hydroxy-5Z,8Z,11Z,13E,17Z-Eicosapentaenoic Acid => H2O + 5(S),6(S)-Epoxy-15(R)-HEPE in the endoplasmic_reticulum. Arachidonate 5-Lipoxygenase (EC 1.13.11.34), no gene assigned. PMID 11034610.
- H2O + 5(S),6(S)-Epoxy-15(R)-HEPE <=> 15-Epi-Lipoxin B5 in the endoplasmic_reticulum. Microsomal Epoxide Hydrolase (EC 3.3.2.9), encoded by EPHX1. PMID 11034610.
- H2O + 5(S),6(S)-Epoxy-15(R)-HEPE <=> 15-Epi-Lipoxin A5 in the endoplasmic_reticulum. Microsomal Epoxide Hydrolase (EC 3.3.2.9), encoded by EPHX1. PMID 11034610.
- H2O + 5(S),6(S)-Epoxy-15(R)-HEPE <=> 15-Epi-Lipoxin B5 in the cytoplasm. Microsomal Epoxide Hydrolase (EC 3.3.2.9), encoded by EPHX2. PMID 11034610.
- H2O + 5(S),6(S)-Epoxy-15(R)-HEPE <=> 15-Epi-Lipoxin B5 in the peroxisome. Microsomal Epoxide Hydrolase (EC 3.3.2.9), encoded by EPHX2. PMID 11034610.
- H2O + 5(S),6(S)-Epoxy-15(R)-HEPE <=> 15-Epi-Lipoxin A5 in the cytoplasm. Microsomal Epoxide Hydrolase (EC 3.3.2.9), encoded by EPHX2. PMID 11034610.
- H2O + 5(S),6(S)-Epoxy-15(R)-HEPE <=> 15-Epi-Lipoxin A5 in the peroxisome. Microsomal Epoxide Hydrolase (EC 3.3.2.9), encoded by EPHX2. PMID 11034610.
- NADP+ + (+-)-5-Hydroxy-6E,8Z,11Z,14Z,17Z-Eicosapentaenoic Acid <=> H+ + NADPH + 5-Oxo-EPE in the peroxisome. Carbonyl Reductase (NADPH) (EC 1.1.1.184), encoded by DHRS4. PMID 8847485.
- Oxygen + 18R-Hydroxy-5Z,8Z,11Z,14Z,16E-Eicosapentaenoic Acid => H2O + 5,6-Epoxy,18R-HEPE in the cytoplasm. Arachidonate 5-Lipoxygenase (EC 1.13.11.34), no gene assigned. PMID 11034610.
- H2O + 5,6-Epoxy,18R-HEPE <=> 5,12,18R-TriHEPE in the cytoplasm. RE3499 (EC 1.1.1.35), no gene assigned. PMID 11034610.
- Oxygen + 18R-Hydroxy-5Z,8Z,11Z,14Z,16E-Eicosapentaenoic Acid => H2O + 5,6-Epoxy,18R-HEPE in the nucleus. Arachidonate 5-Lipoxygenase (EC 1.13.11.34), encoded by ALOX5. PMID 11034610.
- Oxygen + H+ + NADPH + Leukotriene B5 => H2O + NADP+ + 20-Hydroxy-Leukotriene B5 in the endoplasmic_reticulum. Leukotriene-B4 20-Monooxygenase (EC 1.14.13.30), encoded by CYP4F2 or CYP4F3 or CYP4F22. PMID 8847485.
- Reduced Glutathione + 9-Deoxy-Delta12-Prostaglandin D2 <=> S-(9-Deoxy-Delta12-Prostaglandin D2)-Glutathione in the cytoplasm. Glutathione Transferase (EC 2.5.1.18), no gene assigned. PMID 9755286.
- H+ + NADPH + S-(9-Deoxy-Delta12-Prostaglandin D2)-Glutathione <=> NADP+ + S-(11-Hydroxy-9-Deoxy-Delta12-Prostaglandin D2)-Glutathione in the cytoplasm. Prostaglandin-F Synthase (EC 1.1.1.188), no gene assigned. PMID 9755286.
- Reduced Glutathione + 9-Deoxy-Delta12-Prostaglandin D2 <=> S-(9-Deoxy-Delta12-Prostaglandin D2)-Glutathione in the mitochondrion. Glutathione Transferase (EC 2.5.1.18), encoded by GSTZ1 or MGST1 or GSTK1. PMID 9755286.
- Reduced Glutathione + Prostaglandin J2 <=> S-(Prostaglandin J2)-Glutathione in the mitochondrion. Glutathione Transferase (EC 2.5.1.18), encoded by GSTZ1 or MGST1 or GSTK1. PMID 9755286.
- H+ + Oxygen + NADPH + Leukotriene E4 => H2O + NADP+ + 20-Hydroxy-Leukotriene E4 in the peroxisome. Leukotriene-E4 20-Monooxygenase (EC 1.14.13.34), no gene assigned. PMID 12054595.
- NAD+ + 20-Hydroxy-Leukotriene E4 <=> H+ + NADH + 20-Oxo-Leukotriene E4 in the peroxisome. Alcohol Dehydrogenase (EC 1.1.1.1), no gene assigned. PMID 12054595.
- NAD+ + H2O + 20-Oxo-Leukotriene E4 <=> 2 H+ + NADH + 20-Cooh-Leukotriene E4 in the peroxisome. Aldehyde Dehydrogenase (NAD+) (EC 1.2.1.3), no gene assigned. PMID 12054595.
- CoA + ATP + 20-Cooh-Leukotriene E4 <=> AMP + Diphosphate + Coenzyme A-20-Cooh-Lte4 in the peroxisome. Long-Chain-Fatty-Acid- Coenzyme A Ligase (EC 6.2.1.3), encoded by SLC27A2 or ACSL4 or ACSL3 or ACSL1 or ACSL5 or ACSL6. PMID 9784915. IT - fixed proton
- Oxygen + Coenzyme A-20-Cooh-Lte4 => Hydrogen Peroxide + 18E-20-Oxo-20 Coenzyme A-Lte4 in the peroxisome. Acyl Coenzyme A Oxidase (EC 1.3.3.6), encoded by ACOX3 or ACAA1 or ACOX2 or ACOX1. PMID 12054595.
- H2O + 18E-20-Oxo-20 Coenzyme A-Lte4 <=> 18(R)-Hydroxy-20-Oxo-20 Coenzyme A-Lte4 in the peroxisome. Enoyl Coenzyme A Hydratase (EC 4.2.1.17), encoded by EHHADH. PMID 12054595.
- H+ + NADH + Coenzyme A-20-Cooh-18-Oxo-Lte4 <=> NAD+ + 18(R)-Hydroxy-20-Oxo-20 Coenzyme A-Lte4 in the peroxisome. 3-Hydroxyacyl Coenzyme A Dehydrogenase (EC 1.1.1.35), encoded by HSD17B4 or EHHADH. PMID 12054595.
- Reduced Glutathione + Prostaglandin-A2 <=> S-(Prostaglandin A2)-Glutathione in the cytoplasm. Glutathione Transferase (EC 2.5.1.18), no gene assigned. PMID 9755286.
- Reduced Glutathione + Prostaglandin-A2 <=> S-(Prostaglandin A2)-Glutathione in the endoplasmic_reticulum. Glutathione Transferase (EC 2.5.1.18), encoded by MGST3 or MGST2 or MGST1. PMID 9755286.
- Reduced Glutathione + Prostaglandin-A1 <=> S-(Prostaglandin A1)-Glutathione in the mitochondrion. Glutathione Transferase (EC 2.5.1.18), encoded by GSTZ1 or MGST1 or GSTK1. PMID 9755286.
- Reduced Glutathione + Prostaglandin-A1 <=> S-(Prostaglandin A1)-Glutathione in the endoplasmic_reticulum. Glutathione Transferase (EC 2.5.1.18), encoded by MGST3 or MGST2 or MGST1. PMID 9755286.
- H2O + 18 Coenzyme A-18-Oxo-Dinorleukotriene B4 <=> H+ + CoA + Omega-Carboxy-Trinor-Leukotriene B4 in the cytoplasm. Palmitoyl Coenzyme A Hydrolase (EC 3.1.2.2), encoded by ACOT6 or ACOT1 or BAAT. PMID 11673457.
- CoA + ATP + W-Carboxy Leukotriene B4 <=> AMP + Diphosphate + 20 Coenzyme A-20-Oxo-Leukotriene B4 in the peroxisome. Long-Chain-Fatty-Acid- Coenzyme A Ligase (EC 6.2.1.3), encoded by SLC27A2 or ACSL4 or ACSL3 or ACSL1 or ACSL5 or ACSL6. PMID 9784915. IT - fixed proton
- Oxygen + 20 Coenzyme A-20-Oxo-Leukotriene B4 => Hydrogen Peroxide + 18E-20-Oxo-20 Coenzyme A-Ltb4 in the peroxisome. Acyl Coenzyme A Oxidase (EC 1.3.3.6), encoded by ACOX3 or ACAA1 or ACOX2 or ACOX1. PMID 12054595.
- H2O + 18E-20-Oxo-20 Coenzyme A-Ltb4 <=> 20 Coenzyme A-20-Oxo-18R-Hydroxyleucotriene B4 in the peroxisome. Enoyl Coenzyme A Hydratase (EC 4.2.1.17), encoded by EHHADH. PMID 12054595.
- NAD+ + 20 Coenzyme A-20-Oxo-18R-Hydroxyleucotriene B4 <=> H+ + NADH + 18,20-Dioxo-20 Coenzyme A-Leukotriene B4 in the peroxisome. 3-Hydroxyacyl Coenzyme A Dehydrogenase (EC 1.1.1.35), encoded by HSD17B4 or EHHADH. PMID 12054595.
- NAD+ + 20 Coenzyme A-20-Oxo-18R-Hydroxyleucotriene B4 <=> H+ + NADH + 18,20-Dioxo-20 Coenzyme A-Leukotriene B4 in the cytoplasm. 3-Hydroxyacyl Coenzyme A Dehydrogenase (EC 1.1.1.35), encoded by HSD17B10. PMID 12054595.
- Prostaglandin-A2 <=> Prostaglandin-C2 in the cytoplasm. RE3566 (EC 1.13.11.31), no gene assigned. PMID 234423.
- 2 Oxygen + (8Z,11Z,14Z)-Eicosatrienoic Acid => Prostaglandin G1 in the cytoplasm. Prostaglandin-Endoperoxide Synthase (EC 1.14.99.1), no gene assigned. PMID 9115911, 9732298.
- 2 Oxygen + (8Z,11Z,14Z)-Eicosatrienoic Acid => Prostaglandin G1 in the endoplasmic_reticulum. Prostaglandin-Endoperoxide Synthase (EC 1.14.99.1), encoded by PTGS1 or PTGS2. PMID 9115911, 9732298.
- 2 H+ + Prostaglandin G1 <=> H2O + Prostaglandin H1 in the endoplasmic_reticulum. Prostaglandin-Endoperoxide Synthase (EC 1.14.99.1), encoded by PTGS2 or PTGS1.
- H2O + 13E-Tetranor-16-Oxo-16 Coenzyme A-Lte4 <=> H+ + CoA + 13E-Tetranor-16-Carboxy-Lte4 in the peroxisome. Palmitoyl Coenzyme A Hydrolase (EC 3.1.2.2), encoded by ACOT8 or ACOT4 or BAAT. PMID 11673457. IT - fixed proton
- Prostaglandin H1 <=> Prostaglandin E1 in the nucleus. Prostaglandin-E Synthase (EC 5.3.99.3), encoded by PTGES3. PMID 9115911, 9732298.
- H+ + NADPH + 12-Oxo-20-Carboxy-Leukotriene B4 <=> NADP+ + 12-Oxo-10,11-Dihydro-20-Cooh-Ltb4 in the mitochondrion. Carbonyl Reductase (NADPH) (EC 1.1.1.184), encoded by DHRS4. PMID 8244977, 9862787.
- H+ + NADPH + 12-Oxo-20-Carboxy-Leukotriene B4 <=> NADP+ + 12-Oxo-10,11-Dihydro-20-Cooh-Ltb4 in the peroxisome. Carbonyl Reductase (NADPH) (EC 1.1.1.184), encoded by DHRS4. PMID 8244977, 9862787.
- H+ + NADPH + W-Carboxy Leukotriene B4 <=> NADP+ + 20-COOH-10,11-Dihydro-Leukotriene B4 in the peroxisome. Carbonyl Reductase (NADPH) (EC 1.1.1.184), encoded by DHRS4. PMID 8847485, 9862787.
- H2O + Thromboxane A2 <=> Thromboxane B2 in the cytoplasm. Formation of Thromboxane B2, no gene assigned. PMID 21962087. smiley solution for gap filling
- NAD+ + Thromboxane B2 => H+ + NADH + 11-Dehydrothromboxane B2 in the cytoplasm. NAD Dependent 11-Hydroxythromboxane B2 Dehydrogenase, no gene assigned.
- H+ + NADH + 11-Dehydrothromboxane B2 <=> NAD+ + 9S,11,15S-Trihydroxy-Thromboxa-5Z,13E-Dien-1-Oic Acid in the cytoplasm. HMR 1317 (EC 5.3.99.5), no gene assigned.
- 2 Oxygen + Arachidonate => Prostaglandin-G2 in the endoplasmic_reticulum. Prostaglandin-Endoperoxide Synthase (EC 1.14.99.1), encoded by PTGS2 or PTGS1. PMID 4521806, 4776443.
- 2 H+ + Prostaglandin-G2 => H2O + Prostaglandin H2 in the endoplasmic_reticulum. Prostaglandin-Endoperoxide Synthase (EC 1.14.99.1), encoded by PTGS2 or PTGS1. PMID 4514999.
- H+ + NADH + 6-Keto-Prostaglandin E1 <=> NAD+ + 6-Oxo-Prostaglandin F1Alpha in the cytoplasm. HMR_1319, no gene assigned.
- 6-Oxo-Prostaglandin F1Alpha <=> H2O + Prostaglandin I2 in the cytoplasm. HMR 1318, no gene assigned.
- Hydrogen Peroxide + H+ + NADH + 6-Oxo-Prostaglandin F1Alpha <=> H2O + Oxygen + NAD+ + Prostaglandin-F1Alpha in the cytoplasm. HMR_1320, no gene assigned.
- 11,15-Dioxo-9S-Hydroxy-5Z-Prostenoic Acid <=> 2 H+ + 9S-Hydroxy-11,15-Dioxo-5Z,13E-Prostadienoic Acid in the cytoplasm. HMR_1337 (EC 1.1.1.188), no gene assigned.
- H+ + NADPH + 15-Oxo-Prostaglandin E2-Glyceryl Ester <=> NADP+ + Prostaglandin Pge2 Glyceryl Ester in the cytoplasm. 15-Hydroxyprostaglandin Dehydrogenase (NAD+) (EC 1.1.1.141), encoded by HPGD.
- Prostaglandin Pge2 Glyceryl Ester <=> H2O + Prostaglandin Pgb2 Glyceryl Ester in the cytoplasm. RE2070, no gene assigned. PMID 11447235.
- H2O + 11-Oxo-5Z,9,12E,14E-Prostatetraenoic Acid <=> Delta12-Prostaglandin J2 in the cytoplasm. HMR_1374, no gene assigned.
- Delta12-Prostaglandin J2 <=> H2O + 15-Deoxy-Prostaglandin J2 in the cytoplasm. RE3423 (EC 1.4.3.6), no gene assigned. PMID 11786541, 8521498.
- Prostaglandin J2 <=> H2O + 15-Deoxy-Prostaglandin J2 in the cytoplasm. RE2080, no gene assigned. PMID 10200320, 11786541, 8521498.
- Reduced Glutathione + Delta12-Prostaglandin J2 <=> S-(9-Deoxy-Delta9,12-Prostaglandin D2)-Glutathione in the cytoplasm. Glutathione Transferase (EC 2.5.1.18), no gene assigned. PMID 9755286.
- H+ + NADPH + S-(9-Deoxy-Delta9,12-Prostaglandin D2)-Glutathione <=> NADP+ + S-(11-Oh-9-Deoxy-Delta9,12-Prostaglandin D2)-Glutathione in the cytoplasm. Prostaglandin-F Synthase (EC 1.1.1.188), no gene assigned. PMID 9755286.
- Delta12-Prostaglandin J2 <=> Prostaglandin J2 in the cytoplasm. HMR 1373, no gene assigned.
- Reduced Glutathione + Prostaglandin J2 <=> S-(Prostaglandin J2)-Glutathione in the cytoplasm. Glutathione Transferase (EC 2.5.1.18), no gene assigned. PMID 9755286.
- Oxygen + Dihomo-Gamma-Linolenate => 15-Hydroperoxyeicosa-8Z,11Z,13E-Trienoate in the cytoplasm. Arachidonate 15-Lipoxygenase (EC 1.13.11.33), encoded by ALOX15 or ALOX15B.
- 2 H+ + 15-Hydroperoxyeicosa-8Z,11Z,13E-Trienoate <=> H2O + 15-Hydroxy-(8Z,11Z,13E)-Eicosatrienoate in the cytoplasm. RE3570 (EC 1.13.11.31), no gene assigned. PMID 10617998, 1329675.
- 2 Oxygen + Dihomo-Gamma-Linolenate => Prostaglandin G1 in the cytoplasm. Prostaglandin-Endoperoxide Synthase (EC 1.14.99.1), encoded by PTGS2 or PTGS1. PMID 9115911, 9732298.
- 2 Oxygen + Dihomo-Gamma-Linolenate => Prostaglandin G1 in the endoplasmic_reticulum. Prostaglandin-Endoperoxide Synthase (EC 1.14.99.1), encoded by PTGS2 or PTGS1. PMID 9115911, 9732298.

Subsystem: Eicosanoid metabolism